Path2Models BMID000000140826: Arginine and proline metabolism
Organism: Halothiobacillus neapolitanus (strain ATCC 23641 / c2)
50 reactions and 62 genes.
The model assigns no subsystems; reactions are grouped by the KEGG pathway of their KEGG reaction, so a group may be only a fragment of its pathway. Arrows are two-way because the pipeline did not curate directions.

reaction | equation | compartment | EC | gene rule | PMID
MNXR32767_i: L-Glutamate:ammonia ligase (ADP-forming) | H(+) + L-glutamine zwitterion + ADP + phosphate ⇌ NH4(+) + ATP + L-glutamate | intracellular | 6.3.1.2 | Hneap_0209 or Hneap_0794 or Hneap_2370 or Hneap_2380 or MetaCyc_GIVV_211_MONOMER or MetaCyc_GIVV_821_MONOMER or MetaCyc_GIVV_2422_MONOMER | -
MNXR30582_i: acetyl-CoA:L-glutamate N-acetyltransferase | H(+) + CoA + N-acetyl-L-glutamate(2-) ⇌ acetyl-CoA(4-) + L-glutamate | intracellular | 2.1.4.1, 2.3.1.1 | Hneap_1344 or Hneap_1997 or MetaCyc_GIVV_1388_MONOMER or MetaCyc_GIVV_2044_MONOMER | -
MNXR30610_i: N2-Acetyl-L-ornithine:2-oxoglutarate aminotransferase | 2-oxoglutarate + N(2)-acetyl-L-ornithine zwitterion ⇌ 2-acetamido-5-oxopentanoate + L-glutamate | intracellular | 2.6.1.11 | Hneap_1346 or MetaCyc_GIVV_1390_MONOMER | -
MNXR571_i: N-acetyl-L-glutamate-5-semialdehyde:NADP+ 5-oxidoreductase (phosphrylating) | H(+) + N-acetyl-L-gamma-glutamyl phosphate(3-) + NADPH ⇌ 2-acetamido-5-oxopentanoate + NADP(+) + phosphate | intracellular | 1.2.1.38 | Hneap_2143 or MetaCyc_GIVV_2195_MONOMER | -
MNXR55820_i: L-Proline:NADP+ 5-oxidoreductase | 2 H(+) + (S)-1-pyrroline-5-carboxylate + NADPH ⇌ L-proline + NADP(+) | intracellular | 1.5.1.2 | Hneap_1839 or MetaCyc_GIVV_1885_MONOMER | -
MNXR3012_i: trans-4-Hydroxy-L-proline:NADP+ 5-oxidoreductase | H(+) + H(+) + NADPH + 1-pyrroline-3-hydroxy-5-carboxylate ⇌ NADP(+) + trans-4-hydroxy-L-proline zwitterion | intracellular | 1.5.1.12, 1.5.1.2 | Hneap_1839 | -
MNXR3011_i: trans-4-Hydroxy-L-proline:NAD+ 5-oxidoreductase | H(+) + H(+) + NADH(2-) + 1-pyrroline-3-hydroxy-5-carboxylate ⇌ NAD(+) + trans-4-hydroxy-L-proline zwitterion | intracellular | 1.5.1.12, 1.5.1.2 | Hneap_1839 | -
MNXR59472_i: trans-4-Hydroxy-L-proline:(acceptor) oxidoreductase | H(+) + FADH2 + 1-pyrroline-3-hydroxy-5-carboxylate ⇌ trans-4-hydroxy-L-proline zwitterion + FAD | intracellular | 1.5.-.-, 1.5.1.12, 1.5.99.8 | Hneap_1839 | -
MNXR4062_i: L-Proline:NAD+ 5-oxidoreductase | H(+) + H(+) + NADH(2-) + (S)-1-pyrroline-5-carboxylate ⇌ L-proline + NAD(+) | intracellular | 1.5.1.2, 1.5.99.8 | Hneap_1839 | -
MNXR17281_i: R07417 | H(+) + H(+) + NADH(2-) + 4-(L-gamma-glutamylamino)butanoate ⇌ gamma-glutamyl-gamma-aminobutyraldehyde + H2O + NAD(+) | intracellular | 1.2.1.- | Hneap_2372 | -
MNXR2613_i: R07415 | gamma-L-glutamylputrescinium(1+) + H2O + dioxygen ⇌ gamma-glutamyl-gamma-aminobutyraldehyde + NH4(+) + hydrogen peroxide | intracellular | 1.4.3.- | Hneap_2383 or MetaCyc_GIVV_2435_MONOMER | -
MNXR2598_i: R07418 | 2 H(+) + 4-(L-gamma-glutamylamino)butanoate + NADPH ⇌ gamma-glutamyl-gamma-aminobutyraldehyde + H2O + NADP(+) | intracellular | 1.2.1.- | Hneap_2372 or MetaCyc_GIVV_2424_MONOMER | -
MNXR2454_i: L-glutamate-5-semialdehyde:NADP+ 5-oxidoreductase (phosphorylating) | H(+) + L-gamma-glutamyl phosphate(2-) + NADPH ⇌ L-glutamic 5-semialdehyde zwitterion + NADP(+) + phosphate | intracellular | 1.2.1.41 | Hneap_1741 or MetaCyc_GIVV_1787_MONOMER | -
MNXR2453_i: R03314 | H(+) + H2O + (S)-1-pyrroline-5-carboxylate ⇌ L-glutamic 5-semialdehyde zwitterion | intracellular | - | - | -
MNXR33333_i: L-Glutamate:NADP+ oxidoreductase (deaminating) | H2O + NADP(+) + L-glutamate ⇌ H(+) + NH4(+) + 2-oxoglutarate + NADPH | intracellular | 1.4.1.13, 1.4.1.2, 1.4.1.3, 1.4.1.4 | Hneap_0353 or Hneap_1933 or Hneap_2284 or MetaCyc_GIVV_1979_MONOMER | -
MNXR59766_i: L-erythro-4-hydroxyglutamate:2-oxoglutarate aminotransferase | 2-oxoglutarate + 4-hydroxy-L-glutamate(1-) ⇌ L-glutamate + D-4-hydroxy-2-oxoglutarate | intracellular | 2.6.1.1, 2.6.1.23 | Hneap_0353 or Hneap_1266 | -
MNXR59767_i: D-Aspartate:2-oxoglutarate aminotransferase | 4-hydroxy-L-glutamate(1-) + oxaloacetate ⇌ D-4-hydroxy-2-oxoglutarate + D-aspartate(1-) | intracellular | 2.6.1.21 | Hneap_1266 or Hneap_0353 | -
MNXR33559_i: N2-Acetyl-L-ornithine:L-glutamate N-acetyltransferase | L-ornithinium(1+) + N-acetyl-L-glutamate(2-) ⇌ N(2)-acetyl-L-ornithine zwitterion + L-glutamate | intracellular | 2.3.1.35 | Hneap_1997 or Hneap_1225 or MetaCyc_GIVV_2044_MONOMER | -
MNXR437_i: N2-Acetyl-L-ornithine amidohydrolase | H2O + N(2)-acetyl-L-ornithine zwitterion ⇌ L-ornithinium(1+) + acetate | intracellular | 3.5.1.14, 3.5.1.16 | Hneap_1225 or Hneap_1997 or MetaCyc_GIVV_1270_MONOMER | -
MNXR3940_i: Carbamoyl-phosphate:L-ornithine carbamoyltransferase | H(+) + L-citrulline zwitterion + phosphate ⇌ L-ornithinium(1+) + carbamoyl phosphate(2-) | intracellular | 2.1.3.3 | MetaCyc_GIVV_1389_MONOMER | -
MNXR1064_i: ATP:carbamate phosphotransferase | 2 H(+) + carbamoyl phosphate(2-) + ADP ⇌ CO(2) + NH4(+) + ATP | intracellular | 2.7.2.2 | - | -
MNXR778_i: L-arginine carboxy-lyase (agmatine-forming) | H(+) + L-argininium(1+) ⇌ CO(2) + agmatinium(2+) | intracellular | 4.1.1.19 | Hneap_1088 or MetaCyc_GIVV_1123_MONOMER | -
MNXR558_i: Agmatine amidinohydrolase | H2O + agmatinium(2+) ⇌ urea + putrescine | intracellular | 3.5.3.11 | Hneap_2384 or MetaCyc_GIVV_2436_MONOMER | -
MNXR18336_i: putrescine:pyruvate aminotransferase | putrescine + pyruvate ⇌ L-alanine zwitterion + 4-ammoniobutanal | intracellular | 2.6.1.- | Hneap_2379 | -
MNXR33952_i: glutamate putrescine ligase | H(+) + gamma-L-glutamylputrescinium(1+) + ADP + phosphate ⇌ putrescine + ATP + L-glutamate | intracellular | 6.3.1.11 | MetaCyc_GIVV_2432_MONOMER | -
MNXR32778_i: ATP:L-glutamate 5-phosphotransferase | ATP + L-glutamate ⇌ L-gamma-glutamyl phosphate(2-) + ADP | intracellular | 2.7.2.11 | Hneap_0267 or MetaCyc_GIVV_269_MONOMER | -
MNXR32746_i: L-Glutamine amidohydrolase | H2O + L-glutamine zwitterion ⇌ NH4(+) + L-glutamate | intracellular | 1.4.1.13, 1.4.7.1, 3.5.1.2, 3.5.1.38, 4.3.3.6, 6.3.5.4, 6.3.5.5 | Hneap_0209 or Hneap_0794 or Hneap_2370 or Hneap_2380 or MetaCyc_GIVV_1608_MONOMER or MetaCyc_GIVV_1609_MONOMER or MetaCyc_GIVV_1979_MONOMER or MetaCyc_GIVV_2336_MONOMER | -
MNXR32818_i: L-glutamate:NAD+ oxidoreductase (deaminating) | H2O + NAD(+) + L-glutamate ⇌ H(+) + NADH(2-) + NH4(+) + 2-oxoglutarate | intracellular | 1.4.1.2, 1.4.1.3, 1.4.1.4 | Hneap_0353 or Hneap_1933 or Hneap_2284 | -
MNXR32423_i: N2-succinyl-L-ornithine:2-oxoglutarate 5-aminotransferase | N(2)-succinyl-L-ornithinate(1-) + 2-oxoglutarate ⇌ N-succinyl-L-glutamic 5-semialdehyde(2-) + L-glutamate | intracellular | 2.6.1.81 | MetaCyc_GIVV_1390_MONOMER | -
MNXR31549_i: 4-(Glutamylamino)butanoate amidohydrolase | 4-(L-gamma-glutamylamino)butanoate + H2O ⇌ 4-aminobutanoate + L-glutamate | intracellular | 3.5.1.94 | MetaCyc_GIVV_2433_MONOMER | -
MNXR32394_i: N-succinyl-L-glutamate amidohydrolase | succinate(2-) + L-glutamate ⇌ N-(3-carboxylatopropanoyl)-L-glutamate(3-) + H2O | intracellular | 3.5.1.96 | - | -
MNXR4831_i: N-succinyl-L-glutamate 5-semialdehyde:NAD+ oxidoreductase | 2 H(+) + NADH(2-) + N-(3-carboxylatopropanoyl)-L-glutamate(3-) ⇌ N-succinyl-L-glutamic 5-semialdehyde(2-) + H2O + NAD(+) | intracellular | 1.2.1.71 | MetaCyc_GIVV_2254_MONOMER | -
MNXR3689_i: N4-Acetylaminobutanal:NAD+ oxidoreductase | 2 H(+) + NADH(2-) + 4-acetamidobutanoate ⇌ 4-acetamidobutanal + H2O + NAD(+) | intracellular | 1.2.1.3 | MetaCyc_GIVV_2254_MONOMER | -
MNXR55041_i: 4-Guanidinobutanamide amidohydrolase | H2O + 4-guanidiniumylbutanamide(1+) ⇌ 4-guanidinobutanoic acid zwitterion + NH4(+) | intracellular | 3.5.1.4 | Hneap_1592 or MetaCyc_GIVV_891_MONOMER or MetaCyc_GIVV_1287_MONOMER | -
MNXR681_i: urea-1-carboxylate amidohydrolase | 3 H(+) + urea-1-carboxylate + H2O ⇌ 2 CO(2) + 2 NH4(+) | intracellular | 3.5.1.54 | Hneap_1106 or MetaCyc_GIVV_1142_MONOMER | -
MNXR6370_i: Carbon-dioxide:ammonia ligase (ADP-forming,carbamate-phosphorylating) | 3 H(+) + carbamoyl phosphate(2-) + 2 ADP + phosphate ⇌ CO(2) + NH4(+) + H2O + 2 ATP | intracellular | 6.3.4.16 | MetaCyc_GIVV_1608_MONOMER or MetaCyc_GIVV_1609_MONOMER | -
MNXR4763_i: N2-succinyl-L-arginine iminohydrolase (decarboxylating) | 2 H(+) + N(2)-(3-carboxylatopropionyl)-L-arginine(1-) + 2 H2O ⇌ N(2)-succinyl-L-ornithinate(1-) + CO(2) + 2 NH4(+) | intracellular | 2.6.1.69, 3.5.3.23 | - | -
MNXR5481_i: Creatinine iminohydrolase | H(+) + creatinine + H2O ⇌ NH4(+) + N-methylhydantoin | intracellular | 3.5.4.1, 3.5.4.21 | Hneap_0844 | -
MNXR5299_i: Urea:carbon-dioxide ligase (ADP-forming) | H(+) + urea-1-carboxylate + ADP + phosphate ⇌ urea + ATP + bicarbonate | intracellular | 6.3.4.6 | Hneap_0798 or Hneap_1105 | -
MNXR7024_i: Creatine amidinohydrolase | H2O + creatine zwitterion ⇌ urea + sarcosine | intracellular | 3.5.3.3 | - | -
MNXR8886_i: N-acetyl-L-citrulline amidohydrolase | H2O + N-acetyl-L-citrullinate ⇌ L-citrulline zwitterion + acetate | intracellular | 3.5.1.16, 3.5.1.- | Hneap_1225 or MetaCyc_GIVV_1270_MONOMER | -
MNXR783_i: L-Citrulline:L-aspartate ligase (AMP-forming) | H(+) + diphosphate(3-) + AMP + (N(omega)-L-arginino)succinate(1-) ⇌ L-citrulline zwitterion + ATP + L-aspartate(1-) | intracellular | 6.3.4.5 | Hneap_0680 or MetaCyc_GIVV_704_MONOMER | -
MNXR55775_i: N-(omega)-Hydroxyarginine,NADPH:oxygen oxidoreductase (nitric-oxide-forming) | H(+) + 2 H2O + 2 L-citrulline zwitterion + 2 nitric oxide + NADP(+) ⇌ 2 H(+) + 2 N(omega)-hydroxyarginine + 2 dioxygen + NADPH | intracellular | 1.14.13.165, 1.14.13.39 | MetaCyc_GIVV_601_MONOMER | -
MNXR55774_i: L-Arginine,NADPH:oxygen oxidoreductase (N-(omega)-hydroxyarginine-forming) | H(+) + dioxygen + NADPH + L-argininium(1+) ⇌ H(+) + N(omega)-hydroxyarginine + H2O + NADP(+) | intracellular | 1.14.13.165, 1.14.13.39 | MetaCyc_GIVV_601_MONOMER | -
MNXR7577_i: L-Arginine,NADPH:oxygen oxidoreductase (nitric-oxide-forming) | 4 H2O + 2 L-citrulline zwitterion + 2 nitric oxide + 3 NADP(+) ⇌ H(+) + 4 dioxygen + 3 NADPH + 2 L-argininium(1+) | intracellular | 1.14.13.165, 1.14.13.39 | MetaCyc_GIVV_601_MONOMER | -
MNXR782_i: 2-(Nomega-L-arginino)succinate arginine-lyase (fumarate-forming) | L-argininium(1+) + fumarate(2-) ⇌ (N(omega)-L-arginino)succinate(1-) | intracellular | 4.3.2.1 | Hneap_2151 or MetaCyc_GIVV_2203_MONOMER | -
MNXR59113_i: R00135 | H2O + a peptide ⇌ L-proline + a peptide | intracellular | 3.4.11.5 | Hneap_2074 | -
MNXR56693_i: L-proline:(acceptor) oxidoreductase | H(+) + AH2 + (S)-1-pyrroline-5-carboxylate ⇌ L-proline + an oxidized electron acceptor | intracellular | 1.5.99.8 | Hneap_1839 | -
MNXR382_i: ATP:N-acetyl-L-glutamate 5-phosphotransferase | ATP + N-acetyl-L-glutamate(2-) ⇌ N-acetyl-L-gamma-glutamyl phosphate(3-) + ADP | intracellular | 2.7.2.8 | Hneap_0179 or MetaCyc_GIVV_181_MONOMER | -
MNXR6028_i: Creatinine amidohydrolase | creatinine + H2O ⇌ creatine zwitterion | intracellular | 3.5.2.10 | Hneap_0793 or MetaCyc_GIVV_820_MONOMER | -